De Novo Triacylglycerol Biosynthesis TG(20:4(5Z,8Z,11Z,14Z)/20:4(8Z,11Z,14Z,17Z)/20:4(8Z,11Z,14Z,17Z)) (SMP0024941, PW025816)

Organism: Homo sapiens
Category: Metabolite Pathway / Metabolic

Summary
A triglyceride (TG, triacylglycerol, TAG, or triacylglyceride) is an ester derived from glycerol and three fatty acids. Triglycerides are the main constituents of body fat in humans and other animals, as well as vegetable fat. They are also present in the blood to enable the bidirectional transference of adipose fat and blood glucose from the liver, and are a major component of human skin oils. (Wikipedia) De novo biosynthesis of triglycerides is also known as the phosphatidic acid pathway, and it is mainly associated with the liver and adipose tissue. All membrane-localized enzymes are coloured dark green in the image. First, dihydroxyacetone phosphate (or glycerone phosphate) from glycolysis is used by the cytosolic enzyme glycerol-3-phosphate dehydrogenase [NAD(+)] to synthesize sn-glycerol 3-phosphate. Second, the mitochondrial outer membrane enzyme glycerol-3-phosphate acyltransferase esterifies an acyl-group to the sn-1 position of sn-glycerol 3-phosphate to form 1-acyl-sn-glycerol 3-phosphate (lysophosphatidic acid or LPA). The next three steps are localized to the endoplasmic reticulum membrane. The enzyme 1-acyl-sn-glycerol-3-phosphate acyltransferase converts LPA into phosphatidic acid (1,2-diacyl-sn-glycerol 3-phosphate) by esterifying an acyl-group to the sn-2 position of the glycerol backbone. Next, magnesium-dependent phosphatidate phosphatase catalyzes the conversion of phosphatidic acid into diacylglycerol. Last, the enzyme diacylglycerol O-acyltransferase synthesizes triacylglycerol from diacylglycerol and a fatty acyl-CoA.

Proteins
Glycerol-3-phosphate acyltransferase 1, mitochondrial (GPAM, Q9HCL2); Glycerol-3-phosphate dehydrogenase [NAD(+)], cytoplasmic (GPD1, P21695); 1-acyl-sn-glycerol-3-phosphate acyltransferase alpha (AGPAT1, Q99943); Diacylglycerol O-acyltransferase 1 (DGAT1, O75907); Phosphatidate phosphatase LPIN1 (LPIN1, Q14693)

Metabolites
Arachidonyl-CoA; Coenzyme A; DG(20:4(5Z,8Z,11Z,14Z)/20:4(8Z,11Z,14Z,17Z)/0:0); Dihydroxyacetone phosphate; Eicosatetraenoyl-CoA; Glycerol 3-phosphate; Hydrogen Ion; LPA(20:4(5Z,8Z,11Z,14Z)/0:0); NAD; NADH; PA(20:4(5Z,8Z,11Z,14Z)/20:4(8Z,11Z,14Z,17Z)); Phosphate; TG(20:4(5Z,8Z,11Z,14Z)/20:4(8Z,11Z,14Z,17Z)/20:4(8Z,11Z,14Z,17Z)); Water

Steps
1. NADH + Dihydroxyacetone phosphate + Hydrogen Ion => NAD + Glycerol 3-phosphate; catalysed by Glycerol-3-phosphate dehydrogenase [NAD(+)], cytoplasmic (GPD1)
2. Arachidonyl-CoA + Glycerol 3-phosphate => Coenzyme A + LPA(20:4(5Z,8Z,11Z,14Z)/0:0); catalysed by Glycerol-3-phosphate acyltransferase 1, mitochondrial (GPAM)
3. LPA(20:4(5Z,8Z,11Z,14Z)/0:0) + Eicosatetraenoyl-CoA => Coenzyme A + PA(20:4(5Z,8Z,11Z,14Z)/20:4(8Z,11Z,14Z,17Z)); catalysed by 1-acyl-sn-glycerol-3-phosphate acyltransferase alpha (AGPAT1)
4. Water + PA(20:4(5Z,8Z,11Z,14Z)/20:4(8Z,11Z,14Z,17Z)) => DG(20:4(5Z,8Z,11Z,14Z)/20:4(8Z,11Z,14Z,17Z)/0:0) + Phosphate; catalysed by Phosphatidate phosphatase LPIN1 (LPIN1)
5. DG(20:4(5Z,8Z,11Z,14Z)/20:4(8Z,11Z,14Z,17Z)/0:0) + Eicosatetraenoyl-CoA => Coenzyme A + TG(20:4(5Z,8Z,11Z,14Z)/20:4(8Z,11Z,14Z,17Z)/20:4(8Z,11Z,14Z,17Z)); catalysed by Diacylglycerol O-acyltransferase 1 (DGAT1)

Linked pathways
Glycolysis via Dihydroxyacetone phosphate

References
PMID 18238778, PMID 21873652, PMID 16214399, PMID 8944226, PMID 24549054, PMID 7772607, PMID 14702039, PMID 17974005